Propanoate metabolism - Chlamydia abortus S26/3
KEGG pathway cab00640
Organism: Chlamydia abortus S26/3 (Prokaryotes > Bacteria > Chlamydiota > Chlamydia)
Projected from a reference pathway through KEGG orthologs, so not all of it need apply to this organism.
Class: Metabolism > Carbohydrate metabolism

## Reactions
  Thiamin diphosphate + 2-Oxobutanoate => 2-(alpha-Hydroxypropyl)thiamine diphosphate. 2-Oxobutanoate + Thiamin diphosphate <=> 2-(alpha-Hydroxypropyl)thiamine diphosphate + CO2 (R10996, EC 1.2.4.4). Catalysed by 2-oxoisovalerate dehydrogenase E1 component: CAB319.
  2-(alpha-Hydroxypropyl)thiamine diphosphate + Enzyme N6-(lipoyl)lysine <=> Enzyme N6-(S-propyldihydrolipoyl)lysine + Thiamin diphosphate (R10997, EC 1.2.4.4). Catalysed by 2-oxoisovalerate dehydrogenase E1 component: CAB319.
  Enzyme N6-(dihydrolipoyl)lysine => Enzyme N6-(lipoyl)lysine. Enzyme N6-(dihydrolipoyl)lysine + NAD+ <=> Enzyme N6-(lipoyl)lysine + NADH + H+ (R07618, EC 1.8.1.4). Catalysed by dihydrolipoyl dehydrogenase: pdhD (CAB902).
  Acetyl-CoA => Malonyl-CoA. ATP + Acetyl-CoA + HCO3- <=> ADP + Orthophosphate + Malonyl-CoA (R00742, EC 6.4.1.2). Catalysed by acetyl-CoA carboxylase, biotin carboxylase subunit: accC (CAB540); acetyl-CoA carboxylase carboxyl transferase subunit alpha: accA (CAB367); acetyl-CoA carboxylase carboxyl transferase subunit beta: CAB338; acetyl-CoA carboxylase biotin carboxyl carrier protein: CAB539.
  Succinate <=> Succinyl-CoA. ATP + Succinate + CoA <=> ADP + Orthophosphate + Succinyl-CoA (R00405, EC 6.2.1.5). Catalysed by succinyl-CoA synthetase alpha subunit: sucD (CAB751); succinyl-CoA synthetase beta subunit: sucC (CAB752).

## Compounds on the reference map, across all species
Acetyl-CoA; Succinate; Thiamin diphosphate; Malonyl-CoA; Succinyl-CoA; beta-Alanine; Propanoyl-CoA; 2-Oxobutanoate; Glycerone phosphate; Propanoate; (S)-Lactate; 3-Oxopropanoate; (S)-Lactaldehyde; Propanal; Acrylic acid; Methylglyoxal; Propane-1,2-diol; (S)-Methylmalonyl-CoA; Propynoate; Lactoyl-CoA; Propenoyl-CoA; 3-Hydroxypropanoate; (R)-Methylmalonyl-CoA; Methylmalonate; 2-Methylcitrate; beta-Alanyl-CoA; Propanoyl phosphate; (Z)-But-2-ene-1,2,3-tricarboxylate; (2S,3R)-3-Hydroxybutane-1,2,3-tricarboxylate; Hydroxyacetone; 3-Hydroxypropionyl-CoA; Propane-1-ol; Propionyladenylate; 2-Hydroxybutanoic acid; 3-Oxopropionyl-CoA; (S)-Methylmalonate semialdehyde; Enzyme N6-(lipoyl)lysine; Enzyme N6-(dihydrolipoyl)lysine; 2-(alpha-Hydroxypropyl)thiamine diphosphate; Enzyme N6-(S-propyldihydrolipoyl)lysine; 2-Methyl-trans-aconitate

## Related pathways
  Glycolysis / Gluconeogenesis; Citrate cycle (TCA cycle); Glycine, serine and threonine metabolism; Cysteine and methionine metabolism; Valine, leucine and isoleucine degradation; Pyruvate metabolism; Pantothenate and CoA biosynthesis
